AGORA2 Bacillus cereus ATCC 10987: Alanine and aspartate metabolism
Organism: Bacillus cereus ATCC 10987
15 reactions and 28 genes.

1. L-alanine dehydrogenase (ALAD_L), EC 1.4.1.1
   L-alanine + H2O + NAD+ => H+ + NADH + Ammonium + Pyruvate  (cytosol)
   Genes: 222523.6.625.peg or 222523.6.4559.peg

2. ala-L[c]:3-oxopropanoate aminotransferase (L_ALAOPAT), EC 2.6.1.18
   2-methyl-3-oxopropanoate + L-alanine <=> (S)-3-aminoisobutyric acid + Pyruvate  (cytosol)
   Genes: WP_000648394.1 or WP_046648867.1

3. Alanine Racemase (ALAR), EC 5.1.1.1
   L-alanine <=> D-alanine  (cytosol)
   Genes: 222523.6.267.peg or 222523.6.2065.peg

4. D-alanine--D-alanine ligase (EC 6.3.2.4) (ALAALA)
   2 D-alanine + ATP => ADP + D-Alanyl-D-alanine + H+ + phosphate  (cytosol)

5. D-Amino acid dehydrogenase (DAAD), EC 1.4.99.1
   D-alanine + FAD + H2O => FADH2 + Ammonium + Pyruvate  (cytosol)
   Genes: BCE_RS13285

6. D-Aspartate:2-oxoglutarate aminotransferase (DASPAT)
   4-hydroxy-2-oxoglutarate(2-) + D-aspartate <=> erythro-4-hydroxy-L-glutamate(1-) + Oxaloacetate  (cytosol)
   Genes: WP_000648394.1 or WP_046648867.1

7. Aspartate Transaminase (ASPTA), EC 2.6.1.1
   2-Oxoglutarate + L-aspartate <=> L-glutamate + Oxaloacetate  (cytosol)
   Genes: 222523.6.1590.peg or 222523.6.2475.peg or 222523.6.2476.peg or 222523.6.2641.peg

8. N-Acetyl-L-Aspartate Amidohydrolase (NACASPAH), EC 3.5.1.15
   N-acetyl-L-aspartate(2-) + H2O => Acetate + L-aspartate  (cytosol)
   Genes: BCE_RS00110 or BCE_RS11225

9. Argininosuccinate Synthase (ARGSS), EC 6.3.4.5
   L-aspartate + ATP + L-citrulline => AMP + N(omega)-(L-Arginino)succinate + H+ + Diphosphate  (cytosol)
   Genes: 222523.6.4566_23.peg

10. Argininosuccinate Lyase (ARGSL), EC 4.3.2.1
   N(omega)-(L-Arginino)succinate <=> L-arginine + Fumarate  (cytosol)
   Genes: 222523.6.306_25.peg or 222523.6.3400_26.peg or 222523.6.3401_26.peg or 222523.6.4565_26.peg

11. Asparagine Synthase (Glutamine-Hydrolysing) (ASNS1), EC 6.3.5.4
   L-aspartate + ATP + L-glutamine + H2O => AMP + L-asparagine + L-glutamate + H+ + Diphosphate  (cytosol)
   Genes: 222523.6.1196_14.peg or 222523.6.1746_11.peg or 222523.6.2180_12.peg

12. L-Asparagine Amidohydrolase / Cyanoamino Acid Metabolism / Nitrogen Metabolism Ec:3.5.1.1 Ec:3.5.1.38 (r0127)
   L-asparagine + H2O => L-aspartate + Ammonium  (cytosol)
   Genes: 222523.6.1541_15.peg

13. asparagine synthetase (ASNS2), EC 6.3.1.1
   L-aspartate + ATP + Ammonium => AMP + L-asparagine + H+ + Diphosphate  (cytosol)
   Genes: 222523.6.1795.peg

14. L Aspartate ammonia ligase ADP forming, irreversible (ASPNH4Li)
   L-aspartate + ATP + Ammonium => ADP + L-asparagine + H+ + phosphate  (cytosol)
   Genes: WP_000287878.1

15. L-aspartase (ASPT), EC 4.3.1.1
   L-aspartate => Fumarate + Ammonium  (cytosol)
   Genes: WP_000224208.1 or BCE_RS03560 or WP_000562154.1 or BCE_RS09300